Glycerolipid metabolism in Nocardia seriolae
Subsystem of KBase model GCF_001865855.1, a genome-scale metabolic model of Nocardia seriolae. It holds 3 reactions and 26 genes.
The model file names no subsystems; reactions are grouped by the subsystem or pathway that their identifiers have in BiGG, VMH, KEGG or MetaCyc, so a group may be only a fragment of its pathway.

1. ATP:glycerol 3-phosphotransferase, EC 2.7.1.30
   ATP + Glycerol <-> ADP + H+ + Glycerol-3-phosphate  (cytosol)
   Genes: NS506_RS34550 and NS506_RS35620 and NS506_RS34560
   KEGG R00847

2. Glycerol:NAD+ oxidoreductase, EC 1.1.1.-, 1.1.1.1, 1.1.1.21
   NAD + Glycerol <-> NADH + H+ + D-Glyceraldehyde  (cytosol)
   Genes: NS506_RS05455 and NS506_RS02775 and NS506_RS32985 and NS506_RS20710 and NS506_RS20585 and NS506_RS00990 and NS506_RS30255 and NS506_RS08430 and NS506_RS34700 and NS506_RS26250 and NS506_RS13720
   KEGG R01036

3. D-Glyceraldehyde:NAD+ oxidoreductase, EC 1.2.1.3
   H2O + NAD + D-Glyceraldehyde -> NADH + 2 H+ + Glycerate  (cytosol)
   Genes: NS506_RS02065 and NS506_RS01660 and NS506_RS02010 and NS506_RS05355 and NS506_RS22880 and NS506_RS25195 and NS506_RS22335 and NS506_RS05095 and NS506_RS28640 and NS506_RS22315 and NS506_RS11385 and NS506_RS10295
   KEGG R01752